De Novo Triacylglycerol Biosynthesis TG(15:0/22:6(4Z,7Z,10Z,13Z,16Z,19Z)/18:4(6Z,9Z,12Z,15Z)) (SMP0151787)

Organism: Bos taurus
Category: Metabolite Pathway / Metabolic
Propagated by homology from SMP0017609

Description
A triglyceride (TG, triacylglycerol, TAG, or triacylglyceride) is an ester derived from glycerol and three fatty acids. Triglycerides are the main constituents of body fat in humans and other animals, as well as vegetable fat. They are also present in the blood to enable the bidirectional transference of adipose fat and blood glucose from the liver, and are a major component of human skin oils. (Wikipedia) De novo biosynthesis of triglycerides is also known as the phosphatidic acid pathway, and it is mainly associated with the liver and adipose tissue. All membrane-localized enzymes are coloured dark green in the image. First, dihydroxyacetone phosphate (or glycerone phosphate) from glycolysis is used by the cytosolic enzyme glycerol-3-phosphate dehydrogenase [NAD(+)] to synthesize sn-glycerol 3-phosphate. Second, the mitochondrial outer membrane enzyme glycerol-3-phosphate acyltransferase esterifies an acyl-group to the sn-1 position of sn-glycerol 3-phosphate to form 1-acyl-sn-glycerol 3-phosphate (lysophosphatidic acid or LPA). The next three steps are localized to the endoplasmic reticulum membrane. The enzyme 1-acyl-sn-glycerol-3-phosphate acyltransferase converts LPA into phosphatidic acid (1,2-diacyl-sn-glycerol 3-phosphate) by esterifying an acyl-group to the sn-2 position of the glycerol backbone. Next, magnesium-dependent phosphatidate phosphatase catalyzes the conversion of phosphatidic acid into diacylglycerol. Last, the enzyme diacylglycerol O-acyltransferase synthesizes triacylglycerol from diacylglycerol and a fatty acyl-CoA.

Reactions among these elements
1. Dihydroxyacetone phosphate + NADH => Glycerol 3-phosphate + NAD; catalyst: Glycerol-3-phosphate dehydrogenase [NAD(+)], cytoplasmic (GPD1)
2. Pentadecanoyl-CoA + Glycerol 3-phosphate => Coenzyme A + LysoPA(15:0/0:0); catalyst: Glycerol-3-phosphate acyltransferase (GNPAT), glycerol-3-phosphate acyltransferase
3. LysoPA(15:0/0:0) + Docosahexaenoyl-CoA => Coenzyme A + PA(15:0/22:6(4Z,7Z,10Z,13Z,16Z,19Z)); catalyst: 1-Acyl-sn-glycerol-3-phosphate acyltransferase (AGPAT1)
4. PA(15:0/22:6(4Z,7Z,10Z,13Z,16Z,19Z)) + Water => DG(15:0/22:6(4Z,7Z,10Z,13Z,16Z,19Z)/0:0) + Phosphate; catalyst: Phosphatidate phosphatase
5. DG(15:0/22:6(4Z,7Z,10Z,13Z,16Z,19Z)/0:0) + Stearidonoyl-CoA => TG(15:0/22:6(4Z,7Z,10Z,13Z,16Z,19Z)/18:4(6Z,9Z,12Z,15Z)) + Coenzyme A; catalyst: Diacylglycerol O-acyltransferase

Proteins
Glycerol-3-phosphate dehydrogenase [NAD(+)], cytoplasmic (GPD1, Q5EA88)

Metabolites
Coenzyme A; DG(15:0/22:6(4Z,7Z,10Z,13Z,16Z,19Z)/0:0); Dihydroxyacetone phosphate; Docosahexaenoyl-CoA; Glycerol 3-phosphate; Hydrogen Ion; LysoPA(15:0/0:0); NAD; NADH; PA(15:0/22:6(4Z,7Z,10Z,13Z,16Z,19Z)); Pentadecanoyl-CoA; Phosphate; Stearidonoyl-CoA; TG(15:0/22:6(4Z,7Z,10Z,13Z,16Z,19Z)/18:4(6Z,9Z,12Z,15Z)); Water

References
PMID 16305752, PMID 16276094, PMID 11860120, PMID 19393038, PMID 11827942, PMID 12077321